Generated by homology with MetaCyc database (JunGeng/Microbiota-D3): pyrimidine deoxyribonucleotides biosynthesis from CTP
Organism: Thomasclavelia ramosa DSM 1402
6 reactions and 5 genes.

- dCMP + H+ + H2O -> ammonium + dUMP in the system. deoxycytidylate deaminase;dCMP deaminase (EC 3.5.4.12), encoded by I6I62_RS03160.
- dUMP + (-)CH2H4folate -> DIHYDROFOLATE-GLU-N + dTMP in the system. dTMP synthase;thymidylate synthase;5,10-methylenetetrahydrofolate:dUMP C-methyltransferase (EC 2.1.1.45), encoded by I6I62_RS07085.
- ATP + dTMP -> ADP + dTDP in the system. thymidylate kinase;dTMP kinase (EC 2.7.4.12, 2.7.4.13, 2.7.4.9), encoded by tmk.
- ATP + dTDP -> ADP + dTTP in the system. dTDP kinase (EC 2.7.4.6), encoded by I6I62_RS15530.
- CDP + Red-Thioredoxin -> dCDP + Ox-Thioredoxin + H2O in the system. CDP reductase (EC 1.17.4.1), encoded by WP_009300807.1.
- ATP + dCDP -> ADP + dCTP in the system. dCDP kinase (EC 2.7.4.6), encoded by I6I62_RS15530.